blankName (saracardoso/Metabolic_Models): Beta oxidation of unsaturated fatty acids (n-9) (mitochondrial)
Organism: Homo sapiens
21 reactions and 14 genes.

1. MAR03218, EC 1.3.8.7, 1.3.8.8, 1.3.8.9, 1.3.99.-
   (13Z)-docosenoyl-CoA + FAD → FADH2 + trans,cis-2,13-docosadienoyl-CoA  (mitochondria)
   Genes: ACADVL or ACADL or ACADM or ACAD9

2. MAR03219, EC 4.2.1.17
   H2O + trans,cis-2,13-docosadienoyl-CoA → 3(S)-hydroxy-13-cis-docosenoyl-CoA  (mitochondria)
   Genes: HADHA and EHHADH and ECHS1

3. MAR03220, EC 1.1.1.35, 1.1.1.211
   3(S)-hydroxy-13-cis-docosenoyl-CoA + NAD+ → 3-oxo-13cis-docosenoyl-CoA + H+ + NADH  (mitochondria)
   Genes: HSD17B10 and HADHA and HADH

4. MAR03221, EC 2.3.1.16, 1.1.1.211
   3-oxo-13cis-docosenoyl-CoA + CoA → (11Z)-eicosenoyl-CoA + acetyl-CoA  (mitochondria)
   Genes: HADHA and HADHB and ACAA2

5. MAR03222, EC 1.3.8.7, 1.3.8.8, 1.3.8.9, 1.3.99.-
   (11Z)-eicosenoyl-CoA + FAD → FADH2 + trans,cis-2,11-eicosadienoyl-CoA  (mitochondria)
   Genes: ACADVL or ACADL or ACADM or ACAD9

6. MAR03223, EC 4.2.1.17
   H2O + trans,cis-2,11-eicosadienoyl-CoA → 3(S)-hydroxy-11-cis-eicosenoyl-CoA  (mitochondria)
   Genes: HADHA and EHHADH and ECHS1

7. MAR03224, EC 1.1.1.35, 1.1.1.211
   3(S)-hydroxy-11-cis-eicosenoyl-CoA + NAD+ → 3-oxo-11-cis-eicosenoyl-CoA + H+ + NADH  (mitochondria)
   Genes: HSD17B10 and HADHA and HADH

8. MAR03225, EC 2.3.1.16, 1.1.1.211
   3-oxo-11-cis-eicosenoyl-CoA + CoA → acetyl-CoA + oleoyl-CoA  (mitochondria)
   Genes: HADHA and HADHB and ACAA2

9. MAR03226, EC 1.3.8.7, 1.3.8.8, 1.3.8.9, 1.3.99.-
   FAD + oleoyl-CoA → FADH2 + trans,cis-octadeca-2,9-dienoyl-CoA  (mitochondria)
   Genes: ACADVL or ACADL or ACADM or ACAD9

10. MAR03227, EC 4.2.1.17
   H2O + trans,cis-octadeca-2,9-dienoyl-CoA → (S)-3-hydroxyoleyleoyl-CoA  (mitochondria)
   Genes: HADHA and EHHADH and ECHS1

11. MAR03228, EC 1.1.1.35, 1.1.1.211
   (S)-3-hydroxyoleyleoyl-CoA + NAD+ → 3-oxooleoyl-CoA + H+ + NADH  (mitochondria)
   Genes: HSD17B10 and HADHA and HADH

12. MAR03229, EC 2.3.1.16, 1.1.1.211
   3-oxooleoyl-CoA + CoA → 7-hexadecenoyl-CoA + acetyl-CoA  (mitochondria)
   Genes: HADHA and HADHB and ACAA2 Closed in the default model.

13. MAR03230, EC 1.3.8.7, 1.3.8.8, 1.3.8.9, 1.3.99.-
   7-hexadecenoyl-CoA + FAD → FADH2 + trans,cis-hexadeca-2,7-dienoyl-CoA  (mitochondria)
   Genes: ACADVL or ACADL or ACADM or ACAD9
   Evidence: PMID 1047780, 8973539, 11135616

14. MAR03231, EC 4.2.1.17
   H2O + trans,cis-hexadeca-2,7-dienoyl-CoA → (S)-3-hydroxy-7-hexadecenoyl-CoA  (mitochondria)
   Genes: HADHA and EHHADH and ECHS1
   Evidence: PMID 9920399, 10407780, 9568246, 7923814

15. MAR03232, EC 1.1.1.35, 1.1.1.211
   (S)-3-hydroxy-7-hexadecenoyl-CoA + NAD+ → 3-oxo-7-hexadecenoyl-CoA + H+ + NADH  (mitochondria)
   Genes: HSD17B10 and HADHA and HADH
   Evidence: PMID 7923814, 8319713, 11427448, 9920399

16. MAR03233, EC 2.3.1.16, 1.1.1.211
   3-oxo-7-hexadecenoyl-CoA + CoA → 5-tetradecenoyl-CoA + acetyl-CoA  (mitochondria)
   Genes: HADHA and HADHB and ACAA2
   Evidence: PMID 7923814, 9920399, 9568246

17. MAR03234, EC 1.3.8.7, 1.3.8.8, 1.3.8.9, 1.3.99.-
   5-tetradecenoyl-CoA + FAD → FADH2 + trans,cis-myristo-2,5-dienoyl-CoA  (mitochondria)
   Genes: ACADVL or ACADL or ACADM or ACAD9
   Evidence: PMID 1047780, 8973539, 11135616

18. MAR03235, EC 4.2.1.17
   H2O + trans,cis-myristo-2,5-dienoyl-CoA → cis-(3S)-hydroxytetradec-5-enoyl-CoA  (mitochondria)
   Genes: HADHA and EHHADH and ECHS1
   Evidence: PMID 9568246, 7923814, 9920399, 10407780

19. MAR03236, EC 1.1.1.35, 1.1.1.211
   cis-(3S)-hydroxytetradec-5-enoyl-CoA + NAD+ → 3-oxomyrist-5-enoyl-CoA + H+ + NADH  (mitochondria)
   Genes: HSD17B10 and HADHA and HADH
   Evidence: PMID 8319713, 11427448, 9920399, 7923814

20. MAR03237, EC 2.3.1.16, 1.1.1.211
   3-oxomyrist-5-enoyl-CoA + CoA → (3Z)-dodecenoyl-CoA + acetyl-CoA  (mitochondria)
   Genes: HADHA and HADHB and ACAA2
   Evidence: PMID 9920399, 9568246, 7923814

21. MAR03239, EC 5.3.3.8, 5.3.3.-
   (2E)-dodecenoyl-CoA ⇌ (3Z)-dodecenoyl-CoA  (mitochondria)
   Genes: ECH1 or ECI1 or ECI2
   Evidence: PMID 8486162

Genes: ACADVL, ACADL, ACADM, ACAD9, HADHA, EHHADH, ECHS1, HSD17B10, HADH, HADHB, ACAA2, ECH1, ECI1, ECI2